One subsystem of AGORA2 Helicobacter pylori NQ367, a genome-scale metabolic model of Helicobacter pylori NQ367, version 2.01: 17 reactions and 8 genes.
Reactions are grouped by the subsystem they have in other AGORA2 strains.

1. alcophosphamide:NAD+ oxidoreductase
   Aldophosphamide + H+ + NADH <-> Alcophosphamide + NAD+  (cytoplasm)
   Genes: HPNQ367_RS02090

2. 2-carboxybenzaldehyde dehydrogenase
   H2O + NAD+ + o-Formylbenzoic acid <-> 2 H+ + NADH + Phthalate  (cytoplasm)
   Genes: WP_000860949.1 or HPNQ367_RS06230

3. cis-3-Chloro-2-propene-1-ol:NAD+ oxidoreductase
   cis-3-Chloro-2-propene-1-ol + NAD+ <-> cis-3-Chloroallyl aldehyde + H+ + NADH  (cytoplasm)
   Genes: HPNQ367_RS02090

4. 5-deoxy-5-fluorocytidine aminohydrolase
   5-Deoxy-5-fluorocytidine + H2O + H+ <-> 5-Deoxy-5-fluorouridine + Ammonium  (cytoplasm)
   Genes: HPNQ367_RS03080

5. formaldehyde:NAD+ oxidoreductase (mycothiol-formylating)
   formaldehyde + Mycothiol + NAD+ <-> H+ + NADH + S-Formylmycothiol  (cytoplasm)
   Genes: WP_000860949.1 or HPNQ367_RS06230

6. Trichloroethanol:NAD+ Oxidoreductase, EC 1.1.1.1
   Chloral Hydrate + H+ + NADH -> Trichloroethanol + H2O + NAD+  (cytoplasm)
   Genes: HPNQ367_RS02090
   KEGG R07105

7. 4-Hydroxymethylsalicylaldehyde: NAD+ Oxidoreductase
   2-Hydroxy-4-hydroxymethyl-benzaldehyde + H2O + NAD+ <-> 4-Hydroxymethylsalicylate + 2 H+ + NADH  (cytoplasm)
   Genes: HPNQ367_RS06230 or WP_000860949.1

8. 1-Hydroxy-2-naphthaldehyde: NAD+ Oxidoreductase
   1-Hydroxy-2-naphthaldehyde + H2O + NAD+ <-> 1-Hydroxy-2-naphthoate + 2 H+ + NADH  (cytoplasm)
   Genes: WP_000860949.1 or HPNQ367_RS06230

9. 4-hydroxy-5-phenyltetrahydro-1,3-oxazin-2-one:NAD+ oxidoreductase
   4-Hydroxy-5-phenyltetrahydro-1,3-oxazin-2-one + NAD+ <-> 5-Phenyl-1,3-oxazinane-2,4-dione + H+ + NADH  (cytoplasm)
   Genes: HPNQ367_RS02090

10. ATP:5-methyldeoxycytidine-5-phosphate phosphotransferase
   ATP + Deoxy-5-methylcytidylate <-> 5-Methyldeoxycytidine diphosphate + ADP  (cytoplasm)
   Genes: WP_001148063.1

11. 3-Methylsalicylaldehyde: NAD+ Oxidoreductase
   H2O + 2-Hydroxy-3-methylbenzaldehyde + NAD+ <-> 3-Methylsalicylate + 2 H+ + NADH  (cytoplasm)
   Genes: HPNQ367_RS06230 or WP_000860949.1

12. 1-Naphthaldehyde: NAD+ Oxidoreductase
   1-Naphthaldehyde + H2O + NAD+ <-> alpha-Naphthoic acid + 2 H+ + NADH  (cytoplasm)
   Genes: HPNQ367_RS06230 or WP_000860949.1

13. 2-Naphthaldehyde: NAD+ Oxidoreductase
   2-Naphthaldehyde + H2O + NAD+ <-> beta-Naphthoic acid + 2 H+ + NADH  (cytoplasm)
   Genes: WP_000860949.1 or HPNQ367_RS06230

14. 2-phenyl-1,3-propanediol monocarbamate:NAD+ oxidoreductase
   2-Phenyl-1,3-propanediol monocarbamate + NAD+ <-> 3-Carbamoyl-2-phenylpropionaldehyde + H+ + NADH  (cytoplasm)
   Genes: HPNQ367_RS02090

15. trans-3-Chloro-2-propene-1-ol:NAD+ oxidoreductase
   NAD+ + trans-3-Chloro-2-propene-1-ol <-> H+ + NADH + trans-3-Chloroallyl aldehyde  (cytoplasm)
   Genes: HPNQ367_RS02090

16. 6-thioinosine 5-monophosphate:NAD+ oxidoreductase
   6-Thioinosine 5-monophosphate + H2O + NAD+ <-> 6-Thioxanthine 5-monophosphate + H+ + NADH  (cytoplasm)
   Genes: WP_001221735.1

17. ATP:viomycin O-phosphotransferase
   ATP + Viomycin <-> ADP + H+ + O-Phosphoviomycin  (cytoplasm)
   Genes: WP_001279187.1 or HPNQ367_RS06685

Genes: HPNQ367_RS02090, WP_000860949.1, HPNQ367_RS06230, HPNQ367_RS03080, WP_001148063.1, WP_001221735.1, WP_001279187.1, HPNQ367_RS06685

Subsystem: Xenobiotics metabolism